One subsystem of iRH830_blood.smbl (St659/SodalisFBAEvolution), a genome-scale metabolic model of an organism or community that the file does not name: 258 reactions (part 2 of 2).
The model file names no subsystems; reactions are grouped by the subsystem or pathway that their identifiers have in BiGG, VMH, KEGG or MetaCyc, so a group may be only a fragment of its pathway.

129. D-glycerate transport via diffusion (extracellular to periplasm)
   (R)-Glycerate [extracellular space] <-> (R)-Glycerate [periplasm]

130. Glycolate transport via diffusion (extracellular to periplasm)
   Glycolate C2H3O3 [extracellular space] <-> Glycolate C2H3O3 [periplasm]
   Rhea http://identifiers.org/rhea/29450

131. Glycerol transport via diffusion (extracellular to periplasm)
   Glycerol [extracellular space] <-> Glycerol [periplasm]
   Rhea http://identifiers.org/rhea/29678

132. Glycine transport via diffusion (extracellular to periplasm)
   Glycine [extracellular space] <-> Glycine [periplasm]

133. GMP transport via diffusion (extracellular to periplasm)
   GMP C10H12N5O8P [extracellular space] <-> GMP C10H12N5O8P [periplasm]

134. Guanosine transport via diffusion (extracellular to periplasm)
   Guanosine [extracellular space] <-> Guanosine [periplasm]

135. Glutathione (ox) transport via diffusion (extracellular to periplasm)
   Oxidized glutathione [extracellular space] <-> Oxidized glutathione [periplasm]

136. Glutathione transport via diffusion (extracellular to periplasm)
   Reduced glutathione [extracellular space] <-> Reduced glutathione [periplasm]

137. GTP transport via diffusion (extracellular to periplasm)
   GTP C10H12N5O14P3 [extracellular space] <-> GTP C10H12N5O14P3 [periplasm]

138. Hydrogen peroxide transport via diffusion (external)
   Hydrogen peroxide [extracellular space] <-> Hydrogen peroxide [periplasm]

139. H2O transport via diffusion (extracellular to periplasm)
   H2O [extracellular space] <-> H2O [periplasm]
   Rhea http://identifiers.org/rhea/29670

140. H2s transport via diffusion (extracellular to periplasm)
   Hydrogen sulfide [extracellular space] <-> Hydrogen sulfide [periplasm]

141. Hydrogen transport via diffusion (extracellular to periplasm)
   Hydrogen [extracellular space] <-> Hydrogen [periplasm]

142. 3-hydroxycinnamic acid transport via diffusion (extracellular to periplasm)
   3-hydroxycinnamic acid [extracellular space] <-> 3-hydroxycinnamic acid [periplasm]

143. Mercury (Hg+2) transport via diffusion (extracellular to periplasm)
   Mercury charged 2 Hg [extracellular space] <-> Mercury charged 2 Hg [periplasm]
   Rhea http://identifiers.org/rhea/32818

144. L-histidine transport via diffusion (extracellular to periplasm)
   L-Histidine [extracellular space] <-> L-Histidine [periplasm]

145. L-homoserine transport via diffusion (extracellular to periplasm)
   L-Homoserine [extracellular space] <-> L-Homoserine [periplasm]

146. 3-(3-hydroxyphenyl)propionate transport via diffusion (extracellular to periplasm)
   3-(3-hydroxy-phenyl)propionate [extracellular space] <-> 3-(3-hydroxy-phenyl)propionate [periplasm]

147. Proton transport via diffusion (extracellular to periplasm)
   H+ [extracellular space] -> H+ [periplasm]
   Rhea http://identifiers.org/rhea/34979

148. Hexanoate transport via diffusion (extracellular to periplasm)
   Hexanoate (n-C6:0) [extracellular space] <-> Hexanoate (n-C6:0) [periplasm]

149. Hypoxanthine transport via diffusion (extracellular to periplasm)
   Hypoxanthine [extracellular space] <-> Hypoxanthine [periplasm]

150. L-idonate transport via diffusion (extracellular to periplasm)
   L-Idonate [extracellular space] <-> L-Idonate [periplasm]

151. L-isoleucine transport via diffusion (extracellular to periplasm)
   L-Isoleucine [extracellular space] <-> L-Isoleucine [periplasm]

152. IMP transport via diffusion (extracellular to periplasm)
   IMP C10H11N4O8P [extracellular space] <-> IMP C10H11N4O8P [periplasm]

153. Indole transport via diffusion (extracellular to periplasm)
   Indole [extracellular space] <-> Indole [periplasm]

154. Inositol transport via diffusion (extracellular to periplasm)
   Myo-Inositol [extracellular space] <-> Myo-Inositol [periplasm]
   Rhea http://identifiers.org/rhea/32867

155. Isethionate transport via diffusion (extracellular to periplasm)
   Isethionic acid [extracellular space] <-> Isethionic acid [periplasm]

156. Potassium transport via diffusion (extracellular to periplasm)
   Potassium [extracellular space] <-> Potassium [periplasm]
   Rhea http://identifiers.org/rhea/29463

157. L-lactate transport via diffusion (extracellular to periplasm)
   L-Lactate [extracellular space] <-> L-Lactate [periplasm]
   Rhea http://identifiers.org/rhea/34988

158. L-alanyl-D-glutamate transport via diffusion (extracellular to periplasm)
   L-alanine-D-glutamate [extracellular space] <-> L-alanine-D-glutamate [periplasm]
   Rhea http://identifiers.org/rhea/35127

159. L-alanyl-L-glutamate transport via diffusion (extracellular to periplasm)
   L-alanine-L-glutamate [extracellular space] <-> L-alanine-L-glutamate [periplasm]
   Rhea http://identifiers.org/rhea/35135

160. Lactose transport via diffusion (extracellular to periplasm)
   Lactose C12H22O11 [extracellular space] <-> Lactose C12H22O11 [periplasm]

161. L-leucine transport via diffusion (extracellular to periplasm)
   L-Leucine [extracellular space] <-> L-Leucine [periplasm]

162. Lipoate transport via diffusion (extracellular to periplasm)
   Lipoate [extracellular space] <-> Lipoate [periplasm]
   Rhea http://identifiers.org/rhea/29756

163. L-lysine transport via diffusion (extracellular to periplasm)
   L-Lysine [extracellular space] <-> L-Lysine [periplasm]

164. L-Lyxose transport via diffusion (extracellular to periplasm)
   L-Lyxose [extracellular space] <-> L-Lyxose [periplasm]

165. D-Malate transport via diffusion (extracellular to periplasm)
   D-Malate [extracellular space] <-> D-Malate [periplasm]

166. Mannose 6-phosphate transport via diffusion (extracellular to periplasm)
   D-Mannose 6-phosphate [extracellular space] <-> D-Mannose 6-phosphate [periplasm]

167. 2-O-alpha-mannosyl-D-glycerate transport via diffusion (extracellular to periplasm)
   2(alpha-D-Mannosyl)-D-glycerate [extracellular space] <-> 2(alpha-D-Mannosyl)-D-glycerate [periplasm]

168. D-mannose transport via diffusion (extracellular to periplasm)
   D-Mannose [extracellular space] <-> D-Mannose [periplasm]

169. Melibiose transport via diffusion (extracellular to periplasm)
   Melibiose C12H22O11 [extracellular space] <-> Melibiose C12H22O11 [periplasm]

170. Methanol transport via diffusion (extracellular to periplasm)
   Methanol [extracellular space] <-> Methanol [periplasm]
   Rhea http://identifiers.org/rhea/34874

171. D-methionine transport via diffusion (extracellular to periplasm)
   D-Methionine [extracellular space] <-> D-Methionine [periplasm]
   Rhea http://identifiers.org/rhea/34913

172. L-methionine S-oxide diffusion (extracellular)
   L-Methionine Sulfoxide [extracellular space] <-> L-Methionine Sulfoxide [periplasm]

173. L-methionine R-oxide diffusion (extracellular)
   L-methionine-R-sulfoxide [extracellular space] <-> L-methionine-R-sulfoxide [periplasm]

174. L-methionine transport via diffusion (extracellular to periplasm)
   L-Methionine [extracellular space] <-> L-Methionine [periplasm]

175. Magnesium (Mg+2) transport via diffusion (extracellular to periplasm)
   Magnesium [extracellular space] <-> Magnesium [periplasm]
   Rhea http://identifiers.org/rhea/29828

176. Minocycline transport via diffusion (extracellular to periplasm)
   Minocycline [extracellular space] <-> Minocycline [periplasm]
   Rhea http://identifiers.org/rhea/35168

177. S-methyl-L-methionine transport via diffusion (extracellular to periplasm)
   S-Methyl-L-methionine [extracellular space] <-> S-Methyl-L-methionine [periplasm]

178. Mannitol transport via diffusion (extracellular to periplasm)
   D-Mannitol [extracellular space] <-> D-Mannitol [periplasm]

179. Molybdate transport via diffusion (extracellular to periplasm)
   Molybdate [extracellular space] <-> Molybdate [periplasm]
   Rhea http://identifiers.org/rhea/34908

180. Methanesulfonate transport via diffusion (extracellular to periplasm)
   Methanesulfonate [extracellular space] <-> Methanesulfonate [periplasm]

181. Nitrious oxide transport via diffusion (extracellular to periplasm)
   Nitrous oxide [extracellular space] <-> Nitrous oxide [periplasm]

182. Nicotinic acid transport via diffusion (extracellular to periplasm)
   Nicotinate [extracellular space] <-> Nicotinate [periplasm]

183. Ammonia transport via diffusion (extracellular to periplasm)
   Ammonium [extracellular space] <-> Ammonium [periplasm]
   Rhea http://identifiers.org/rhea/28747

184. Nickel transport via diffusion (extracellular to periplasm)
   Nickel [extracellular space] <-> Nickel [periplasm]
   Rhea http://identifiers.org/rhea/29833

185. NMN transport via diffusion (extracellular to periplasm)
   NMN C11H14N2O8P [extracellular space] <-> NMN C11H14N2O8P [periplasm]
   Rhea http://identifiers.org/rhea/28482

186. Nitrite transport via diffusion (extracellular to periplasm)
   Nitrite [extracellular space] <-> Nitrite [periplasm]
   Rhea http://identifiers.org/rhea/28986

187. Nitrate transport via diffusion (extracellular to periplasm)
   Nitrate [extracellular space] <-> Nitrate [periplasm]
   Rhea http://identifiers.org/rhea/34923

188. Superoxide anion transport via diffusion (extracellular to periplasm)
   Superoxide anion [extracellular space] <-> Superoxide anion [periplasm]

189. Oxygen transport via diffusion (extracellular to periplasm)
   O2 [extracellular space] <-> O2 [periplasm]

190. Octanoate transport via diffusion (extracellular to periplasm)
   Octanoate (n-C8:0) [extracellular space] <-> Octanoate (n-C8:0) [periplasm]
   Rhea http://identifiers.org/rhea/29760

191. Ornithine transport via diffusion (extracellular to periplasm)
   Ornithine [extracellular space] <-> Ornithine [periplasm]

192. Orotate transport via diffusion (extracellular to periplasm)
   Orotate C5H3N2O4 [extracellular space] <-> Orotate C5H3N2O4 [periplasm]

193. Phenethylacetaldehyde transport via diffusion (extracellular to periplasm)
   Phenylacetaldehyde [extracellular space] <-> Phenylacetaldehyde [periplasm]

194. Phenethylamine transport via diffusion (extracellular to periplasm)
   Phenethylamine [extracellular space] <-> Phenethylamine [periplasm]
   Rhea http://identifiers.org/rhea/29744

195. L-phenylalanine transport via diffusion (extracellular to periplasm)
   L-Phenylalanine [extracellular space] <-> L-Phenylalanine [periplasm]
   Rhea http://identifiers.org/rhea/27952

196. Pantothenate transport via diffusion (extracellular to periplasm)
   (R)-Pantothenate [extracellular space] <-> (R)-Pantothenate [periplasm]
   Rhea http://identifiers.org/rhea/34975

197. Propanal transport via diffusion (extracellular to periplasm)
   Propanal [extracellular space] <-> Propanal [periplasm]

198. Propionate transport via diffusion
   Propionate (n-C3:0) [extracellular space] <-> Propionate (n-C3:0) [periplasm]

199. 3-phenylpropionate transport via diffusion (extracellular to periplasm)
   Phenylpropanoate [extracellular space] <-> Phenylpropanoate [periplasm]
   Rhea http://identifiers.org/rhea/29750

200. Phosphonate transport via diffusion (extracellular to periplasm)
   Phosphonate [extracellular space] <-> Phosphonate [periplasm]

201. L-Prolinylglycine transport via diffusion (extracellular to periplasm)
   L-Prolinylglycine [extracellular space] <-> L-Prolinylglycine [periplasm]

202. L-proline transport via diffusion (extracellular to periplasm)
   L-Proline [extracellular space] <-> L-Proline [periplasm]

203. Psicoselysine transporter via diffusion (extracellular)
   Psicoselysine [extracellular space] <-> Psicoselysine [periplasm]
   Rhea http://identifiers.org/rhea/28453

204. Phospho-L-serine transport via diffusion (extracellular to periplasm)
   O-Phospho-L-serine [extracellular space] <-> O-Phospho-L-serine [periplasm]

205. Putrescine transport via diffusion (extracellular to periplasm)
   Putrescine [extracellular space] <-> Putrescine [periplasm]

206. Pyridoxamine transport via diffusion (extracellular)
   Pyridoxamine [extracellular space] <-> Pyridoxamine [periplasm]
   Rhea http://identifiers.org/rhea/28468

207. Pyridoxine transport via diffusion (extracellular)
   Pyridoxine [extracellular space] <-> Pyridoxine [periplasm]
   Rhea http://identifiers.org/rhea/28473

208. Pyridoxal transport via diffusion (extracellular)
   Pyridoxal [extracellular space] <-> Pyridoxal [periplasm]
   Rhea http://identifiers.org/rhea/28463

209. Pyruvate transport via diffusion (extracellular to periplasm)
   Pyruvate [extracellular space] <-> Pyruvate [periplasm]

210. Quinate transport via diffusion (extracellular to periplasm)
   Quinate [extracellular space] <-> Quinate [periplasm]
   Rhea http://identifiers.org/rhea/35196

211. Ribose 5-phosphate transport via diffusion (extracellular to periplasm)
   Alpha-D-Ribose 5-phosphate [extracellular space] <-> Alpha-D-Ribose 5-phosphate [periplasm]

212. Ribose transport via diffusion (extracellular to periplasm)
   D-Ribose [extracellular space] <-> D-Ribose [periplasm]

213. L-rhamnose transport via diffusion (extracellular to periplasm)
   L-Rhamnose [extracellular space] <-> L-Rhamnose [periplasm]
   Rhea http://identifiers.org/rhea/34997

214. D-sorbitol transport via diffusion (extracellular to periplasm)
   D-Sorbitol [extracellular space] <-> D-Sorbitol [periplasm]

215. Selenate transport via diffusion (extracellular to periplasm)
   Selenate [extracellular space] <-> Selenate [periplasm]
   Rhea http://identifiers.org/rhea/34887

216. L-serine transport via diffusion (extracellular to periplasm)
   L-Serine [extracellular space] <-> L-Serine [periplasm]
   Rhea http://identifiers.org/rhea/35031

217. Shikimate transport via diffusion (extracellular to periplasm)
   Shikimate [extracellular space] <-> Shikimate [periplasm]

218. Selenite transport via diffusion (extracellular to periplasm)
   Selenite [extracellular space] <-> Selenite [periplasm]
   Rhea http://identifiers.org/rhea/34892

219. SO2 transport via diffusion (extracellular to periplasm)
   Sulfur dioxide [extracellular space] <-> Sulfur dioxide [periplasm]

220. Sulfite transport via diffusion (extracellular to periplasm)
   Sulfite [extracellular space] <-> Sulfite [periplasm]

221. Sulfate transport via diffusion (extracellular to periplasm)
   Sulfate [extracellular space] <-> Sulfate [periplasm]
   Rhea http://identifiers.org/rhea/34986

222. Spermidine transport via diffusion (extracellular to periplasm)
   Spermidine [extracellular space] <-> Spermidine [periplasm]
   Rhea http://identifiers.org/rhea/35042

223. Sucrose transport transport via diffusion (extracellular to periplasm)
   Sucrose C12H22O11 [extracellular space] <-> Sucrose C12H22O11 [periplasm]

224. Sulfoaceate transport via diffusion (extracellular to periplasm)
   Sulfoacetate [extracellular space] <-> Sulfoacetate [periplasm]

225. D-tartrate transport via diffusion (extracellular to periplasm)
   D-tartrate [extracellular space] <-> D-tartrate [periplasm]
   Rhea http://identifiers.org/rhea/35202

226. Tartrate transport via diffusion (extracellular to periplasm)
   L-tartrate [extracellular space] <-> L-tartrate [periplasm]

227. Taurine transport via diffusion (extracellular to periplasm)
   Taurine C2H7NO3S [extracellular space] <-> Taurine C2H7NO3S [periplasm]

228. Thiocyanate transport via diffusion (extracellular to periplasm)
   Thiocyanate [extracellular space] <-> Thiocyanate [periplasm]

229. Thymidine transport via diffusion (extracellular to periplasm)
   Thymidine C10H14N2O5 [extracellular space] <-> Thymidine C10H14N2O5 [periplasm]

230. Thiamine transport via diffusion (extracellular to periplasm)
   Thiamin [extracellular space] <-> Thiamin [periplasm]
   Rhea http://identifiers.org/rhea/34919

231. Phospho-L-threonine transport via diffusion (extracellular to periplasm)
   L-Threonine O-3-phosphate [extracellular space] <-> L-Threonine O-3-phosphate [periplasm]

232. L-threonine transport via diffusion (extracellular to periplasm)
   L-Threonine [extracellular space] <-> L-Threonine [periplasm]
   Rhea http://identifiers.org/rhea/35022

233. Thymine transport via diffusion (extracellular to periplasm)
   Thymine C5H6N2O2 [extracellular space] <-> Thymine C5H6N2O2 [periplasm]

234. Trimethylamine N-oxide transport via diffusion (extracellular to periplasm)
   Trimethylamine N-oxide [extracellular space] <-> Trimethylamine N-oxide [periplasm]

235. Trimethylamine transport via diffusion (extracellular to periplasm)
   Trimethylamine [extracellular space] <-> Trimethylamine [periplasm]

236. Trehalose transport via diffusion (extracellular to periplasm)
   Trehalose [extracellular space] <-> Trehalose [periplasm]
   Rhea http://identifiers.org/rhea/17630

237. L-tryptophan transport via diffusion (extracellular to periplasm)
   L-Tryptophan [extracellular space] <-> L-Tryptophan [periplasm]

238. Thiosulfate transport via diffusion (extracellular to periplasm)
   Thiosulfate [extracellular space] <-> Thiosulfate [periplasm]
   Rhea http://identifiers.org/rhea/32810

239. Tetracycline transport via diffusion (extracellular to periplasm)
   Tetracycline [extracellular space] <-> Tetracycline [periplasm]
   Rhea http://identifiers.org/rhea/35242

240. Tungstate transport via diffusion (extracellular to periplasm)
   Tungstate [extracellular space] <-> Tungstate [periplasm]
   Rhea http://identifiers.org/rhea/32839

241. Tyramine transport via diffusion (extracellular to periplasm)
   Tyramine [extracellular space] <-> Tyramine [periplasm]

242. Phopho-L-tyrosine transport via diffusion (extracellular to periplasm)
   Phosphotyrosine [extracellular space] <-> Phosphotyrosine [periplasm]

243. L-tyrosine transport via diffusion (extracellular to periplasm)
   L-Tyrosine [extracellular space] <-> L-Tyrosine [periplasm]

244. UDP-N-acetyl-D-glucosamine transport via diffusion (extracellular to periplasm)
   UDP-N-acetyl-D-glucosamine [extracellular space] <-> UDP-N-acetyl-D-glucosamine [periplasm]

245. UDP-N-acetyl-D-galactosamine transport via diffusion (extracellular to periplasm)
   UDP-N-acetyl-D-galactosamine [extracellular space] <-> UDP-N-acetyl-D-galactosamine [periplasm]

246. UDPgalactose transport via diffusion (extracellular to periplasm)
   UDPgalactose [extracellular space] <-> UDPgalactose [periplasm]

247. UDP-D-glucuronate transport via diffusion (extracellular to periplasm)
   UDP-D-glucuronate [extracellular space] <-> UDP-D-glucuronate [periplasm]

248. UDPglucose transport via diffusion (extracellular to periplasm)
   UDPglucose [extracellular space] <-> UDPglucose [periplasm]

249. UMP transport via diffusion (extracellular to periplasm)
   UMP C9H11N2O9P [extracellular space] <-> UMP C9H11N2O9P [periplasm]
   Rhea http://identifiers.org/rhea/27929

250. Uracil transport via diffusion (extracellular to periplasm)
   Uracil [extracellular space] <-> Uracil [periplasm]
   Rhea http://identifiers.org/rhea/27320

251. Urea transport via diffusion (extracellular to periplasm)
   Urea CH4N2O [extracellular space] <-> Urea CH4N2O [periplasm]
   Rhea http://identifiers.org/rhea/32799

252. L-valine transport via diffusion (extracellular to periplasm)
   L-Valine [extracellular space] <-> L-Valine [periplasm]
   Rhea http://identifiers.org/rhea/29703

253. Xanthine transport via diffusion (extracellular to periplasm)
   Xanthine [extracellular space] <-> Xanthine [periplasm]

254. XMP transport via diffusion (extracellular to periplasm)
   Xanthosine 5'-phosphate [extracellular space] <-> Xanthosine 5'-phosphate [periplasm]

255. Xanthosine transport via diffusion (extracellular to periplasm)
   Xanthosine [extracellular space] <-> Xanthosine [periplasm]

256. D-xylose transport via diffusion (extracellular to periplasm)
   D-Xylose [extracellular space] <-> D-Xylose [periplasm]

257. L-xylulose transport via diffusion (extracellular to periplasm)
   L-Xylulose [extracellular space] <-> L-Xylulose [periplasm]

258. Zinc (Zn+2) transport via diffusion (extracellular to periplasm)
   Zinc [extracellular space] <-> Zinc [periplasm]
   Rhea http://identifiers.org/rhea/29351

Subsystem: Transport, Outer Membrane Porin